AGORA2 Campylobacter coli 132 6: N-glycan degradation
Organism: Campylobacter coli 132 6
5 reactions and 4 genes.

reaction | equation | compartment | EC | gene rule | PMID
AAGAAH: 1-beta-Aspartyl-N-acetyl-D-glucosaminylamine L-asparaginohydrolase | N4-(Acetyl-Beta-D-Glucosaminyl)Asparagine + H2O <=> N-acetyl-D-glucosamine + L-asparagine | cytosol | - | FOC43_RS01325 [WP_002780181.1] | -
ANANBGANANT: CMP-N-acetylneuraminate:alpha-N-acetylneuraminyl-2,3-beta-D-galactoside alpha-2,8-N-acetylneuraminyltransferase | CMP-N-acetyl-beta-neuraminate(2-) + alpha-N-acetylneuraminosyl-(2->3)-beta-D-galactosyl-(1->4)-beta-D-glucosylceramide(1-) <=> CMP + GD3 + H+ | cytosol | - | CCO5_RS04195 | -
ANANGAANT: CMP-N-acetylneuraminate:alpha-N-acetylneuraminyl-2,3-beta-D-galactoside alpha-2,8-N-acetylneuraminyltransferase | alpha-N-Acetylneuraminyl-2,3-beta-D-galactosyl-R + CMP-N-acetyl-beta-neuraminate(2-) <=> alpha-N-Acetylneuraminyl-2,8-alpha-N-acetylneuraminyl-2,3-beta-D- galactosyl-R + CMP + H+ | cytosol | - | CCO5_RS04195 | -
DCLMPDOH: Dolichyl-beta-D-mannosyl-phosphate dolichylphosphohydrolase | Dolichyl phosphate D-mannose, human liver homolog + 10 H2O <=> dolichyl phosphate(2-) + 10 H+ + 10 D-Mannose | cytosol | - | - | -
GALGGT: UDP-alpha-D-galactose:D-galactosyl-(1->4)-beta-D-glucosyl-R 3-beta-galactosyltransferase | D-Galactosyl-1,4-beta-D-glucosyl-R + UDP-D-galactose(2-) <=> D-Galactosyl-1,3-beta-D-galactosyl-1,4-beta-D-glucosyl-R + H+ + UDP | cytosol | - | WP_002778080.1 or CCO5_RS03670 | -